Path2Models BMID000000140620: Glycosylphosphatidylinositol(GPI)-anchor biosynthesis
Organism: Komagataella pastoris (strain GS115 / ATCC 20864)
9 reactions and 14 genes.
The model assigns no subsystems; reactions are grouped by the KEGG pathway of their KEGG reaction, so a group may be only a fragment of its pathway. Arrows are two-way because the pipeline did not curate directions.

1. R05916_c, EC 2.4.1.198
   UDP + MNXM9315 <=> UDP-N-acetyl-alpha-D-glucosamine(2-) + a 1-phosphatidyl-1D-myo-inositol  (intracellular)
   Genes: PAS_chr1_4_0070 or PAS_chr1_4_0470 or PAS_chr2_1_0645 or PAS_chr3_0454 or PAS_chr2_1_0303

2. MNXR16366_i, EC 3.5.1.89
   H2O + MNXM9315 <=> acetate + MNXM7902  (intracellular)
   Genes: PAS_chr1_1_0044

3. glycoprotein-phosphatidylinositol phosphatidohydrolase, EC 3.1.4.50
   H2O + MNXM7902 <=> a 1,2-diacylglycerol-3-phosphate + 6-(alpha-D-glucosazaniumyl)-1D-myo-inositol  (intracellular)
   Genes: PAS_chr4_0595

4. R05918_c, EC 2.3.-.-
   CoA + MNXM9282 <=> MNXM7902 + palmitoyl-CoA  (intracellular)
   Genes: PAS_chr3_0369

5. R05919_c
   Dolichyl phosphate + MNXM9293 <=> Dolichyl phosphate D-mannose + MNXM9282  (intracellular)
   Genes: PAS_chr3_0386

6. R05922_c, EC 2.4.1.-
   Dolichyl phosphate D-mannose + MNXM9301 <=> MNXM7903 + Dolichyl phosphate  (intracellular)
   Genes: PAS_chr2_2_0039

7. MNXR60657_i
   sn-glycero-3-phosphoethanolamine zwitterion + MNXM7903 <=> MNXM13348 + 1,2-diacyl-sn-glycerol  (intracellular)
   Genes: PAS_chr4_0652 or PAS_chr1_4_0381

8. MNXR59964_i, EC 2.7.-.-
   1,2-diacyl-sn-glycerol + MNXM9300 <=> sn-glycero-3-phosphoethanolamine zwitterion + MNXM9293  (intracellular)
   Genes: PAS_chr2_2_0076

9. MNXR36357_i
   Dolichyl phosphate + MNXM9266 <=> Dolichyl phosphate D-mannose + MNXM7903  (intracellular)
   Genes: PAS_chr3_0882